Model Exported from COBRA Toolbox (emilpaulitz/PCM): MetaCyc:D-galactose detoxification
Organism: Arabidopsis thaliana
3 reactions and 6 genes.

reaction | equation | compartment | EC | gene rule | PMID
UGE_h: UDPG epimerase | UDP-Glucose <=> UDP-alpha-D-galactose | chloroplast | 5.1.3.2 | - | -
R00502: UTP:alpha-D-galactose-1-phosphate uridylyltransferase | Uridine triphosphate + alpha-D-Galactose 1-phosphate <=> Diphosphate, Pyrophosphate + UDP-alpha-D-galactose + H+, proton | chloroplast | 2.7.7.10, 2.7.7.64 | Potri.002G077400 or Potri.005G183200 or Potri.019G034400 or Potri.006G233200 | -
R01092: ATP:alpha-D-galactose 1-phosphotransferase | Adenosine 5-triphosphate + H+, proton + alpha-D-Galactose <=> Adenosine 5-diphosphate + alpha-D-Galactose 1-phosphate | chloroplast | 2.7.1.6 | Potri.008G102800 or Potri.010G148100 | -

Genes: Potri.008G102800, Potri.010G148100, Potri.002G077400, Potri.005G183200, Potri.019G034400, Potri.006G233200